ubiquinol-9 biosynthesis (prokaryotic) in an organism or community that the file does not name
Subsystem of GCA_036503815.1 (dienerlab/2026_strain_course), a genome-scale metabolic model of an organism or community that the file does not name. It holds 13 reactions and 4 genes.

reaction | equation | compartment | EC | gene rule | PMID
rxn03391 | S-Adenosyl-L-methionine + 2-Hexaprenyl-6-methoxy-1,4-benzoquinone → H+ + S-Adenosyl-homocysteine + 2-Hexaprenyl-3-methyl-6-methoxy-1,4-benzoquinone | cytosol | 2.1.1.201 | AP027764_1_4425 | -
S-adenosyl-L-methionine:3-(all-trans-octaprenyl)benzene-1,2-diol 2-O-methyltransferase | S-Adenosyl-L-methionine + 2-Octaprenyl-6-hydroxyphenol ⇌ H+ + S-Adenosyl-homocysteine + 2-Octaprenyl-6-methoxyphenol | cytosol | 2.1.1.222 | AP027764_1_1565 | -
S-adenosyl-L-methionine:2-nonaprenyl-3-methyl-5-hydroxy-6-methoxy-1,4-benzoquinone 3-O-methyltransferase | S-Adenosyl-L-methionine + 3-Demethylubiquinone-9 ⇌ S-Adenosyl-homocysteine + Ubiquinone-9 | cytosol | 2.1.1.64 | AP027764_1_1565 | -
5-demethylubiquinone-8 methyltransferase | S-Adenosyl-L-methionine + 2-Octaprenyl-3-methyl-5-hydroxy-6-methoxy-1,4-benzoquinol ⇌ H+ + S-Adenosyl-homocysteine + Ubiquinol-8 | cytosol | 2.1.1.64 | AP027764_1_1565 | -
3-demethylubiquinone-9 3-o-methyltransferase | S-Adenosyl-L-methionine + 2-Octaprenyl-3-methyl-5-hydroxy-6-methoxy-1,4-benzoquinone ⇌ H+ + S-Adenosyl-homocysteine + Ubiquinone-8 | cytosol | 2.1.1.64 | AP027764_1_1565 | -
S-adenosyl-L-methionine:3-polyprenylcatechol 1-O-methyltransferase | S-Adenosyl-L-methionine + 3-Polyprenylcatechol ⇌ H+ + S-Adenosyl-homocysteine + 2-Polyprenyl-6-methoxyphenol | cytosol | 2.1.1.222 | AP027764_1_1565 | -
R08781 | S-Adenosyl-L-methionine + 2-Polyprenyl-3-methyl-5-hydroxy-6-methoxy-1,4-benzoquinone ⇌ H+ + S-Adenosyl-homocysteine + Q | cytosol | 2.1.1.64 | AP027764_1_1565 | -
rxn03397_c0 | S-Adenosyl-L-methionine + 2-Octaprenyl-6-methoxy-1,4-benzoquinone → H+ + S-Adenosyl-homocysteine + 2-Octaprenyl-3-methyl-6-methoxy-1,4-benzoquinone | cytosol | 2.1.1.201 | AP027764_1_4425 | -
rxn03894 | 4-Hydroxybenzoate + all-trans-Hexaprenyl diphosphate → PPi + H+ + 3-Hexaprenyl-4-hydroxybenzoate | cytosol | 2.5.1.39 | AP027764_1_4225 | -
solanesyl-diphosphate:4-hydroxybenzoate nonaprenyltransferase | 4-Hydroxybenzoate + Solanesyl diphosphate → PPi + H+ + Nonaprenyl-4-hydroxybenzoate | cytosol | 2.5.1.39 | AP027764_1_4225 | -
Phenylacrylic acid decarboxylase | H+ + Nonaprenyl-4-hydroxybenzoate → CO2 + 2-nonaprenylphenol | cytosol | 4.1.1.98 | AP027764_1_4417 | -
2-Octaprenyl-6-methoxy-benzoquinol methylase | S-Adenosyl-L-methionine + 2-Octaprenyl-6-methoxy-1,4-benzoquinol → H+ + S-Adenosyl-homocysteine + 2-Octaprenyl3-methyl-6-methoxy- 1,4-benzoquinol | cytosol | 2.1.1.201 | AP027764_1_4425 | -
R08774 | S-Adenosyl-L-methionine + 2-Polyprenyl-6-methoxy-1,4-benzoquinone → H+ + S-Adenosyl-homocysteine + 2-Polyprenyl-3-methyl-6-methoxy-1,4-benzoquinone | cytosol | 2.1.1.201 | AP027764_1_4425 | -

Genes: AP027764_1_4425, AP027764_1_1565, AP027764_1_4225, AP027764_1_4417